Gut microbiome atlas model msp_0535: Glutathione metabolism
Organism: Prevotellaceae bacterium CIM:MAG 724 (metagenomic species pangenome msp_0535)
6 reactions.
The model file names no subsystems; reactions are grouped by the subsystem or pathway that their identifiers have in BiGG, VMH, KEGG or MetaCyc, so a group may be only a fragment of its pathway.

1. glutathione hydralase (periplasmic), EC 2.3.2.2, 3.4.11.4
   H2O + GSH ⇌ L-Glutamate + Cys-Gly  (cytosol)

2. membrane alanyl aminopeptidase, EC 3.4.11.2, 3.4.11.1, 3.4.11.23, 3.4.13.3
   H2O + Cys-Gly ⇌ Glycine + L-Cysteine  (cytosol)

3. gamma-L-Glutamyl-L-cysteinyl-glycine:spermidine ligase (ADP-forming), EC 6.3.1.8, 6.3.1.9
   ATP + GSH + Spermidine → ADP + Phosphate + H+ + Glutathionylspermidine  (cytosol)

4. gamma-L-Glutamyl-L-cysteinyl-glycine:spermidine amidase, EC 3.5.1.-, 3.5.1.78
   H2O + Glutathionylspermidine ⇌ GSH + Spermidine  (cytosol)

5. 2'-deoxyribonucleoside-diphosphate:tryparedoxin-disulfide, EC 1.17.4.1
   H2O + 2'-Deoxyribonucleoside diphosphate + Tryparedoxin disulfide → 2 H+ + Ribonucleoside diphosphate + Tryparedoxin  (cytosol)

6. 2'-deoxyribonucleoside-diphosphate:trypanothione-disulfide, EC 1.17.4.1
   TSH + Ribonucleoside diphosphate → H2O + TSST + 2'-Deoxyribonucleoside diphosphate  (cytosol)